TETRAHYDROBIOPTERIN METABOLISM in Methylomonas koyamae
Subsystem of 06_mko_excel_model (xinlia/BuildGEM), a genome-scale metabolic model of Methylomonas koyamae. It holds 3 reactions.
The model file names no subsystems; reactions are grouped by the subsystem or pathway that their identifiers have in BiGG, VMH, KEGG or MetaCyc, so a group may be only a fragment of its pathway.

reaction | equation | compartment | EC | gene rule | PMID
GTP 7,8-8,9-dihydrolase Folate biosynthesis EC:3.5.4.16 | GTP + H2O + 4 H+ → Formamidopyrimidine nucleoside triphosphate | cytosol | 3.5.4.16 | - | -
GTP 7,8-8,9-dihydrolase Folate biosynthesis EC:3.5.4.16 | 2,5-Diaminopyrimidine nucleoside triphosphate + 4 H+ → 2,5-Diamino-6-(5-triphosphoryl-3,4-trihydroxy-2-oxopentyl)- amino-4-oxopyrimidine | cytosol | 3.5.4.16 | - | -
2-Amino-4-hydroxy-6-(erythro-1,2,3-trihydroxypropyl) dihydropteridine triphosphate 7,8-8,9-dihydrolase Folate biosynthesis EC:3.5.4.16 | 2-Amino-4-hydroxy-6-(erythro-1,2,3-trihydroxypropyl)dihydropteridine triphosphate + H2O + 4 H+ → 2,5-Diamino-6-(5-triphosphoryl-3,4-trihydroxy-2-oxopentyl)- amino-4-oxopyrimidine | cytosol | 3.5.4.16 | - | -